RNA polymerase - Wolbachia endosymbiont of Drosophila simulans wNo
KEGG pathway wed03020
Organism: Wolbachia endosymbiont of Drosophila simulans wNo (Prokaryotes > Bacteria > Alphaproteobacteria > Wolbachia)
Genes are placed on KEGG's reference pathway by orthology. The organism may not use every step.
Class: Genetic Information Processing > Transcription

[Genes]
- rpoBC (wNo_02580): Bifunctional DNA-directed RNA polymerase subunit beta-beta' [K13797; EC 2.7.7.6]
- rpoA (wNo_08450): DNA-directed RNA polymerase subunit alpha [K03040; EC 2.7.7.6]
- rpoZ (wNo_06170): DNA-directed RNA polymerase subunit omega [K03060; EC 2.7.7.6]
